1033741.6 (emmamglass/ProbioticsAndWomensHealth): Fluorobenzoate degradation
Organism: Microvirga massiliensis
15 reactions and 18 genes.
The model file names no subsystems; reactions are grouped by the subsystem or pathway that their identifiers have in BiGG, VMH, KEGG or MetaCyc, so a group may be only a fragment of its pathway.
Identifiers like ebf:D782_1435 are KEGG genes, often of other species, which seem to stand in for this genome's matching genes.

1. 4-fluorobenzoate,NADH:oxygen oxidoreductase (1,2-hydroxylating), EC 1.14.12.10
   4-Fluorobenzoate + NADH + O2 + H+ <=> 4-Fluorocyclohexadiene-cis,cis-1,2-diol-1-carboxylate + NAD  (cytosol)
   Genes: ebf:D782_1435 or hoh:Hoch_5279

2. 4-Fluorocyclohexadiene-Cis,Cis-1,2-Diol-1-Carboxylate:Nad+Oxidoreductase (Decarboxylating), EC 1.3.1.25
   NAD + 4-Fluorocyclohexadiene-cis,cis-1,2-diol-1-carboxylate <=> NADH + CO2 + 4-Fluorocatechol  (cytosol)
   Genes: bos:BSY19_2041

3. 4-fluorocatechol:oxygen 1,2-oxidoreductase, EC 1.13.11.1
   4-Fluorocatechol + O2 <=> 3-Fluoro-cis,cis-muconate + 2 H+  (cytosol)
   Genes: bos:BSY19_2045

4. 5-Fluorocyclohexadiene-Cis,Cis-1,2-Diol-1-Carboxylate:Nad+Oxidoreductase (Decarboxylating), EC 1.3.1.25
   NAD + 5-Fluorocyclohexadiene-cis,cis-1,2-diol-1-carboxylate <=> NADH + CO2 + 4-Fluorocatechol  (cytosol)
   Genes: bos:BSY19_2041

5. 2-fluorobenzoate,NADH:oxygen oxidoreductase (1,2-hydroxylating), EC 1.14.12.10
   2-Fluorobenzoate + NADH + O2 + H+ <=> 2-Fluorocyclohexadiene-cis,cis-1,2-diol-1-carboxylate + NAD  (cytosol)
   Genes: ebf:D782_1435 or hoh:Hoch_5279

6. 3-fluorobenzoate,NADH:oxygen oxidoreductase (1,2-hydroxylating), EC 1.14.12.10
   3-Fluorobenzoate + NADH + O2 + H+ <=> 3-Fluorocyclohexadiene-cis,cis-1,2-diol-1-carboxylate + NAD  (cytosol)
   Genes: ebf:D782_1435 or hoh:Hoch_5279

7. 3-Fluorocyclohexadiene-Cis,Cis-1,2-Diol-1-Carboxylate:Nad+Oxidoreductase (Decarboxylating), EC 1.3.1.25
   NAD + 3-Fluorocyclohexadiene-cis,cis-1,2-diol-1-carboxylate <=> 3-Fluorocatechol + NADH + CO2  (cytosol)
   Genes: bos:BSY19_2041

8. 3-fluorocatechol:oxygen 1,2-oxidoreductase, EC 1.13.11.1
   3-Fluorocatechol + O2 <=> 2-Fluoro-cis,cis-muconate + 2 H+  (cytosol)
   Genes: bos:BSY19_2045

9. 2-fluorobenzoate,NADH:oxygen oxidoreductase (1,2-hydroxylating), EC 1.14.12.10
   NADH + O2 + H+ + 2-Fluorobenzoate <=> 6-Fluorocyclohexadiene-cis,cis-1,2-diol-1-carboxylate + NAD  (cytosol)
   Genes: ebf:D782_1435 or hoh:Hoch_5279

10. 3-fluorobenzoate,NADH:oxygen oxidoreductase (1,2-hydroxylating), EC 1.14.12.10
   NADH + O2 + H+ + 3-Fluorobenzoate <=> 5-Fluorocyclohexadiene-cis,cis-1,2-diol-1-carboxylate + NAD  (cytosol)
   Genes: ebf:D782_1435 or hoh:Hoch_5279

11. 5-fluoromuconolactone lactonohydrolase, EC 3.1.1.45
   5-Fluoromuconolactone + H2O <=> F- + 2 H+ + Maleylacetate  (cytosol)
   Genes: nfn:NFRAN_0591 or mico:GDR74_10580 or moc:BB934_10560 or xba:C7S18_18470 or aba:Acid345_1173 or nio:NITINOP_1987 or rta:Rta_03090

12. 4-fluoromuconolactone lactonohydrolase, EC 3.1.1.45
   4-Fluoromuconolactone + H2O <=> 2 H+ + F- + Maleylacetate  (cytosol)
   Genes: nfn:NFRAN_0591 or mico:GDR74_10580 or moc:BB934_10560 or xba:C7S18_18470 or aba:Acid345_1173 or nio:NITINOP_1987 or rta:Rta_03090

13. 2-maleylacetate:NAD+ oxidoreductase, EC 1.3.1.32
   2-Bromomaleylacetate + NADH <=> NAD + HBr + Maleylacetate  (cytosol)
   Genes: moc:BB934_02280

14. 3,5-dibromo-4-hydroxybenzamide hydro-lyase (nitrile-forming), EC 4.2.1.84
   Bromoxynil + H2O <=> 3,5-Dibromo-4-hydroxybenzamide  (cytosol)
   Genes: mtea:DK419_28015 or sme:SMc01424 or pgv:SL003B_0818

15. 4-fluoromuconolactone lyase (decyclizing), EC 5.5.1.1
   4-Fluoromuconolactone => H+ + 3-Fluoro-cis,cis-muconate  (cytosol)
   Genes: bos:BSY19_2047 or mno:Mnod_2373 or chel:AL346_09910